# Biosynthesis of secondary metabolites - Clavibacter sepedonicus (part 2 of 2)
KEGG pathway cms01110
Organism: Clavibacter sepedonicus (Prokaryotes > Bacteria > Actinomycetota > Clavibacter)
Derived from the reference map by orthology, which does not show that the pathway is active here.

## Further reactions
  Malonyl-CoA <=> Dodecanoyl-[acyl-carrier protein]. Malonyl-CoA + Acetyl-CoA <=> Dodecanoyl-[acyl-carrier protein] (R11671). Catalysed by 3-oxoacyl-[acyl-carrier protein] reductase: CMS0736, CMS1466, CMS1467, CMS2899; [acyl-carrier-protein] S-malonyltransferase: fabD.
  L-Aspartate <=> Oxaloacetate. L-Aspartate + 2-Oxoglutarate <=> Oxaloacetate + L-Glutamate (R00355, EC 2.6.1.1). Catalysed by aspartate aminotransferase: aspC.
  Phosphoenolpyruvate + Glycerone <=> Pyruvate + Glycerone phosphate (R01012, EC 2.7.1.121). Catalysed by phosphoenolpyruvate---glycerone phosphotransferase subunit DhaK: CMS0703.
  Pyruvate <=> Phosphoenolpyruvate. ATP + Pyruvate <=> ADP + Phosphoenolpyruvate (R00200, EC 2.7.1.40). Catalysed by pyruvate kinase: pyk (CMS2004).
  Pyruvate <=> Acetyl-CoA. Pyruvate + CoA + NAD+ <=> Acetyl-CoA + CO2 + NADH + H+ (R00209, EC 1.2.1.104). Catalysed by pyruvate dehydrogenase E1 component: aceE (CMS1604); dihydrolipoyl dehydrogenase: pdhD; pyruvate dehydrogenase E2 component (dihydrolipoyllysine-residue acetyltransferase): sucB (CMS1624).
  Oxaloacetate <=> Phosphoenolpyruvate. GTP + Oxaloacetate <=> GDP + Phosphoenolpyruvate + CO2 (R00431, EC 4.1.1.32). Catalysed by phosphoenolpyruvate carboxykinase (GTP): pckG (CMS1507).
  Oxaloacetate <=> Phosphoenolpyruvate. ITP + Oxaloacetate <=> IDP + Phosphoenolpyruvate + CO2 (R00726, EC 4.1.1.32). Catalysed by phosphoenolpyruvate carboxykinase (GTP): pckG.
  L-Tyrosine <=> 3-(4-Hydroxyphenyl)pyruvate. L-Tyrosine + 2-Oxoglutarate <=> 3-(4-Hydroxyphenyl)pyruvate + L-Glutamate (R00734, EC 2.6.1.1, 2.6.1.9). Catalysed by aspartate aminotransferase: aspC; histidinol-phosphate aminotransferase: hisC, pat.
  Isopentenyl diphosphate + Geranyl diphosphate <=> 2-cis,6-trans-Farnesyl diphosphate. Geranyl diphosphate + Isopentenyl diphosphate <=> 2-cis,6-trans-Farnesyl diphosphate + Diphosphate (R08528, EC 2.5.1.68). Catalysed by short-chain Z-isoprenyl diphosphate synthase: uppS (CMS2423).
  Dimethylallyl diphosphate <=> tRNA containing 6-isopentenyladenosine. Dimethylallyl diphosphate + tRNA adenine <=> Diphosphate + tRNA containing 6-isopentenyladenosine (R01122, EC 2.5.1.75). Catalysed by tRNA dimethylallyltransferase: CMS1211.
  Dimethylallyl diphosphate <=> 1-Hydroxy-2-methyl-2-butenyl 4-diphosphate. Dimethylallyl diphosphate + 2 Oxidized ferredoxin + H2O <=> 1-Hydroxy-2-methyl-2-butenyl 4-diphosphate + 2 Reduced ferredoxin + 2 H+ (R08210, EC 1.17.7.4). Catalysed by 4-hydroxy-3-methylbut-2-en-1-yl diphosphate reductase: ispH.
  Menaquinone <=> Menaquinol. Menaquinone + H+ + NADH <=> Menaquinol + NAD+ (R02964, EC 1.6.5.2). Catalysed by NAD(P)H dehydrogenase (quinone): CMS1718, CMS2973.
  Phylloquinol <=> Phylloquinone. Phylloquinone + NADH + H+ <=> Phylloquinol + NAD+ (R03816, EC 1.6.5.2). Catalysed by NAD(P)H dehydrogenase (quinone): CMS1718, CMS2973.
  2-Oxoglutarate <=> Succinyl-CoA. 2-Oxoglutarate + CoA + NAD+ <=> Succinyl-CoA + CO2 + NADH + H+ (R08549, EC 1.2.1.105). Catalysed by dihydrolipoyl dehydrogenase: pdhD; multifunctional 2-oxoglutarate metabolism enzyme: CMS2072.
  L-Glutamate <=> 2-Oxoglutarate. 2 L-Glutamate + NADP+ <=> L-Glutamine + 2-Oxoglutarate + NADPH + H+ (R00114, EC 1.4.1.13). Catalysed by glutamate synthase (NADPH) large chain: CMS2006; glutamate synthase (NADPH) small chain: CMS2005.
  L-Glutamate <=> L-Glutamyl 5-phosphate. ATP + L-Glutamate <=> ADP + L-Glutamyl 5-phosphate (R00239, EC 2.7.2.11). Catalysed by glutamate 5-kinase: proB (CMS1813).
  L-Glutamate <=> N-Acetyl-L-glutamate. Acetyl-CoA + L-Glutamate <=> CoA + N-Acetyl-L-glutamate (R00259, EC 2.3.1.1). Catalysed by amino-acid N-acetyltransferase: CMS0556; glutamate N-acetyltransferase / amino-acid N-acetyltransferase: argJ (CMS1232); N-acetylglutamate synthase: CMS0895.
  N-Acetyl-L-glutamate <=> N-Acetyl-L-glutamate 5-phosphate. ATP + N-Acetyl-L-glutamate <=> ADP + N-Acetyl-L-glutamate 5-phosphate (R02649, EC 2.7.2.8). Catalysed by acetylglutamate kinase: argB (CMS1233).
  Links L-2,4-Diaminobutanoate and 1,3-Diaminopropane. L-2,4-Diaminobutanoate <=> 1,3-Diaminopropane + CO2 (R07650, EC 4.1.1.86). Catalysed by L-2,4-diaminobutyrate decarboxylase: CMS1133.
  Uroporphyrinogen I <=> Coproporphyrinogen I. Uroporphyrinogen I <=> Coproporphyrinogen I + 4 CO2 (R04972, EC 4.1.1.37). Catalysed by uroporphyrinogen decarboxylase: hemE.
  Coproporphyrinogen III <=> Coproporphyrin III. Coproporphyrinogen III + 3 Oxygen <=> Coproporphyrin III + 3 Hydrogen peroxide (R04178, EC 1.3.3.15). Catalysed by protoporphyrinogen/coproporphyrinogen III oxidase: hemY.
  Heme <=> Heme O. Heme + H2O + trans,trans-Farnesyl diphosphate <=> Heme O + Diphosphate (R07411, EC 2.5.1.141). Catalysed by heme o synthase: CMS1977.
  Heme O <=> Heme A. Heme O + H2O + 2 Acceptor <=> Heme A + 2 Reduced acceptor (R07412, EC 1.17.99.9). Catalysed by heme a synthase: CMS1976.
  Heme <=> Biliverdin. Heme + 6 Reduced ferredoxin + 3 Oxygen + 6 H+ <=> Biliverdin + Fe2+ + CO + 6 Oxidized ferredoxin + 3 H2O (R11579, EC 1.14.15.20). Catalysed by heme oxygenase (biliverdin-producing, ferredoxin): CMS2835.
  3-Phospho-D-glycerate <=> 3-Phospho-D-glyceroyl phosphate. ATP + 3-Phospho-D-glycerate <=> ADP + 3-Phospho-D-glyceroyl phosphate (R01512, EC 2.7.2.3). Catalysed by phosphoglycerate kinase: pgk (CMS1987).
  3-Phospho-D-glycerate <=> 3-Phosphonooxypyruvate. 3-Phospho-D-glycerate + NAD+ <=> 3-Phosphonooxypyruvate + NADH + H+ (R01513, EC 1.1.1.95). Catalysed by D-3-phosphoglycerate dehydrogenase / 2-oxoglutarate reductase: serA (CMS1420).
  L-Serine <=> Pyruvate. L-Serine <=> Pyruvate + Ammonia (R00220, EC 4.3.1.17, 4.3.1.19). Catalysed by L-serine dehydratase: sdaA (CMS2345); threonine dehydratase: CMS2433.
  L-Serine <=> O-Phospho-L-serine. O-Phospho-L-serine + H2O <=> L-Serine + Orthophosphate (R00582, EC 3.1.3.3). Catalysed by phosphoserine phosphatase: serB (CMS1964), CMS2278.
  O-Phospho-L-serine <=> 3-Phosphonooxypyruvate. O-Phospho-L-serine + 2-Oxoglutarate <=> 3-Phosphonooxypyruvate + L-Glutamate (R04173, EC 2.6.1.52). Catalysed by phosphoserine aminotransferase: serC (CMS2765).
  L-Serine <=> L-Cysteine. L-Serine + Hydrogen sulfide <=> L-Cysteine + H2O (R00891, EC 4.2.1.22). Catalysed by cystathionine beta-synthase: CMS0127.
  L-Serine <=> L-Cystathionine. L-Serine + L-Homocysteine <=> L-Cystathionine + H2O (R01290, EC 4.2.1.22). Catalysed by cystathionine beta-synthase: CMS0127.
  L-Cystathionine <=> L-Homocysteine. L-Cystathionine + H2O <=> L-Homocysteine + Ammonia + Pyruvate (R01286, EC 4.4.1.13). Catalysed by cysteine-S-conjugate beta-lyase: CMS0351.
  2-(2'-Methylthio)ethylmalic acid <=> 3-(2'-Methylthio)ethylmalic acid (R08620, EC 4.2.1.170). Catalysed by 3-isopropylmalate/(R)-2-methylmalate dehydratase large subunit: leuC.
  2-Oxo-5-methylthiopentanoic acid <=> Homomethionine. 2-Oxo-5-methylthiopentanoic acid + L-Amino acid <=> Homomethionine + 2-Oxo acid (R08622, EC 2.6.1.-). Catalysed by branched-chain amino acid aminotransferase: ilvE.
  L-Homocysteine <=> L-Methionine. 5-Methyltetrahydropteroyltri-L-glutamate + L-Homocysteine <=> Tetrahydropteroyltri-L-glutamate + L-Methionine (R04405, EC 2.1.1.14). Catalysed by 5-methyltetrahydropteroyltriglutamate--homocysteine methyltransferase: CMS0352, CMS1179.
  L-Homocysteine <=> L-Methionine. S-Methyl-L-methionine + L-Homocysteine <=> 2 L-Methionine (R11063, EC 2.1.1.10). Catalysed by homocysteine S-methyltransferase: mmuM (CMS2974).
  D-Glycerate <=> 2-Phospho-D-glycerate. D-Glycerate + ATP <=> 2-Phospho-D-glycerate + ADP (R08572, EC 2.7.1.165). Catalysed by glycerate 2-kinase: CMS3090.
  2-Phospho-D-glycerate <=> Phosphoenolpyruvate. 2-Phospho-D-glycerate <=> Phosphoenolpyruvate + H2O (R00658, EC 4.2.1.11). Catalysed by enolase 1/2/3: eno (CMS2456).
  2-Phospho-D-glycerate <=> 3-Phospho-D-glycerate (R01518, EC 5.4.2.11). Catalysed by 2,3-bisphosphoglycerate-dependent phosphoglycerate mutase: gpmA (CMS2739).
  Ammonia <=> L-Glutamine. L-Glutamine + H2O <=> L-Glutamate + Ammonia (R00256, EC 3.5.1.2, 6.3.5.5). Catalysed by carbamoyl-phosphate synthase large subunit: carB; carbamoyl-phosphate synthase small subunit: carA; phosphoribosylformylglycinamidine synthase subunit PurQ / glutaminase: purQ (CMS2249).
  L-Proline <=> (S)-1-Pyrroline-5-carboxylate. L-Proline + NAD+ <=> (S)-1-Pyrroline-5-carboxylate + NADH + H+ (R01248, EC 1.5.1.2). Catalysed by pyrroline-5-carboxylate reductase: proC (CMS2550).
  L-Proline <=> (S)-1-Pyrroline-5-carboxylate. L-Proline + NADP+ <=> (S)-1-Pyrroline-5-carboxylate + NADPH + H+ (R01251, EC 1.5.1.2). Catalysed by pyrroline-5-carboxylate reductase: proC.
  L-Proline <=> (S)-1-Pyrroline-5-carboxylate. L-Proline + Quinone <=> (S)-1-Pyrroline-5-carboxylate + Hydroquinone (R01253, EC 1.5.5.2). Catalysed by RHH-type transcriptional regulator, proline utilization regulon repressor / proline dehydrogenase / delta 1-pyrroline-5-carboxylate dehydrogenase: CMS2818.
  Links sn-Glycerol 3-phosphate and Glycerol. sn-Glycerol 3-phosphate + H2O <=> Glycerol + Orthophosphate (R00841, EC 3.1.3.21). Catalysed by glycerol-1-phosphatase: CMS1244.
  Phosphatidate <=> CDP-diacylglycerol. CTP + Phosphatidate <=> Diphosphate + CDP-diacylglycerol (R01799, EC 2.7.7.41). Catalysed by phosphatidate cytidylyltransferase: cdsA (CMS0775).
  Phosphatidate <=> 1-Acyl-sn-glycerol 3-phosphate. Phosphatidate + CoA <=> 1-Acyl-sn-glycerol 3-phosphate + Acyl-CoA (R02241, EC 2.3.1.51). Catalysed by 1-acyl-sn-glycerol-3-phosphate acyltransferase: CMS1356.
  Phosphatidylcholine <=> 1,2-Diacyl-sn-glycerol. Phosphatidylcholine + H2O <=> 1,2-Diacyl-sn-glycerol + Choline phosphate (R01312, EC 3.1.4.3). Catalysed by phospholipase C: CMS0264.
  Phosphatidylethanolamine <=> 1,2-Diacyl-sn-glycerol. Phosphatidylethanolamine + H2O <=> 1,2-Diacyl-sn-glycerol + Ethanolamine phosphate (R02052, EC 3.1.4.3). Catalysed by phospholipase C: CMS0264.
  ADP <=> ATP. ATP + NDP <=> ADP + Nucleoside triphosphate (R00331, EC 2.7.4.6). Catalysed by nucleoside-diphosphate kinase: ndk (CMS1820).
  L-Ornithine <=> L-Glutamate 5-semialdehyde. L-Ornithine + 2-Oxoglutarate <=> L-Glutamate 5-semialdehyde + L-Glutamate (R00667, EC 2.6.1.13). Catalysed by ornithine--oxo-acid transaminase: CMS0488.
  L-Glutamate 5-semialdehyde <=> L-Glutamyl 5-phosphate. L-Glutamate 5-semialdehyde + Orthophosphate + NADP+ <=> L-Glutamyl 5-phosphate + NADPH + H+ (R03313, EC 1.2.1.41). Catalysed by glutamate-5-semialdehyde dehydrogenase: proA (CMS1812).
  N-Acetyl-L-glutamate 5-semialdehyde <=> N-Acetyl-L-glutamate 5-phosphate. N-Acetyl-L-glutamate 5-semialdehyde + Orthophosphate + NADP+ <=> N-Acetyl-L-glutamate 5-phosphate + NADPH + H+ (R03443, EC 1.2.1.38). Catalysed by N-acetyl-gamma-glutamyl-phosphate reductase: argC (CMS1231).
  sn-Glycerol 3-phosphate <=> Glycerone phosphate. sn-Glycerol 3-phosphate + NAD+ <=> Glycerone phosphate + NADH + H+ (R00842, EC 1.1.1.94). Catalysed by glycerol-3-phosphate dehydrogenase (NAD(P)+): gpsA (CMS2048).
  sn-Glycerol 3-phosphate <=> Glycerone phosphate. sn-Glycerol 3-phosphate + NADP+ <=> Glycerone phosphate + NADPH + H+ (R00844, EC 1.1.1.94). Catalysed by glycerol-3-phosphate dehydrogenase (NAD(P)+): gpsA.
  sn-Glycerol 3-phosphate <=> Glycerone phosphate. sn-Glycerol 3-phosphate + FAD <=> Glycerone phosphate + FADH2 (R00848, EC 1.1.5.3). Catalysed by glycerol-3-phosphate dehydrogenase: CMS0709.
  D-Ribulose 5-phosphate <=> D-Xylulose 5-phosphate (R01529, EC 5.1.3.1). Catalysed by ribulose-phosphate 3-epimerase: rpe (CMS2020).
  2-Polyprenyl-6-methoxy-1,4-benzoquinone <=> 2-Polyprenyl-3-methyl-6-methoxy-1,4-benzoquinone. 2-Polyprenyl-6-methoxy-1,4-benzoquinone + S-Adenosyl-L-methionine <=> 2-Polyprenyl-3-methyl-6-methoxy-1,4-benzoquinone + S-Adenosyl-L-homocysteine (R08774). Catalysed by demethylmenaquinone methyltransferase / 2-methoxy-6-polyprenyl-1,4-benzoquinol methylase: ubiE.
  D-Fructose 6-phosphate <=> D-Fructose 1,6-bisphosphate. ATP + D-Fructose 6-phosphate <=> ADP + D-Fructose 1,6-bisphosphate (R00756, EC 2.7.1.11). Catalysed by ATP-dependent phosphofructokinase / diphosphate-dependent phosphofructokinase: pfkA (CMS2832).
  D-Fructose 1,6-bisphosphate <=> Glycerone phosphate + D-Glyceraldehyde 3-phosphate (R01068, EC 4.1.2.13). Catalysed by fructose-bisphosphate aldolase, class II: fba (CMS2413).
  D-Glyceraldehyde 3-phosphate <=> Glycerone phosphate (R01015, EC 5.3.1.1). Catalysed by triosephosphate isomerase (TIM): tpiA (CMS1986), tpiA (CMS2381).
  D-Glyceraldehyde 3-phosphate <=> 3-Phospho-D-glyceroyl phosphate. D-Glyceraldehyde 3-phosphate + Orthophosphate + NAD+ <=> 3-Phospho-D-glyceroyl phosphate + NADH + H+ (R01061, EC 1.2.1.12). Catalysed by glyceraldehyde 3-phosphate dehydrogenase (phosphorylating): gap (CMS1988).
  D-Glyceraldehyde 3-phosphate + D-Fructose 6-phosphate <=> D-Erythrose 4-phosphate + D-Xylulose 5-phosphate. D-Fructose 6-phosphate + D-Glyceraldehyde 3-phosphate <=> D-Erythrose 4-phosphate + D-Xylulose 5-phosphate (R01067, EC 2.2.1.1). Catalysed by transketolase: tkt (CMS1978).
  D-Glyceraldehyde 3-phosphate + Sedoheptulose 7-phosphate <=> D-Xylulose 5-phosphate + D-Ribose 5-phosphate. Sedoheptulose 7-phosphate + D-Glyceraldehyde 3-phosphate <=> D-Ribose 5-phosphate + D-Xylulose 5-phosphate (R01641, EC 2.2.1.1). Catalysed by transketolase: tkt.
  D-Ribose 5-phosphate <=> 5-Phospho-alpha-D-ribose 1-diphosphate. ATP + D-Ribose 5-phosphate <=> AMP + 5-Phospho-alpha-D-ribose 1-diphosphate (R01049, EC 2.7.6.1). Catalysed by ribose-phosphate pyrophosphokinase: CMS2276, prs (CMS2469).
  D-Ribose 5-phosphate <=> D-Ribulose 5-phosphate (R01056, EC 5.3.1.6). Catalysed by ribose 5-phosphate isomerase B: CMS1493, CMS2382.
  D-Glyceraldehyde 3-phosphate + Sedoheptulose 7-phosphate <=> D-Erythrose 4-phosphate + D-Fructose 6-phosphate. Sedoheptulose 7-phosphate + D-Glyceraldehyde 3-phosphate <=> D-Erythrose 4-phosphate + D-Fructose 6-phosphate (R08575, EC 2.2.1.2). Catalysed by transaldolase: tal (CMS1979).
  D-Fructose 6-phosphate <=> D-Fructose 1,6-bisphosphate. D-Fructose 1,6-bisphosphate + H2O <=> D-Fructose 6-phosphate + Orthophosphate (R00762, EC 3.1.3.11). Catalysed by fructose-1,6-bisphosphatase II: glpX (CMS2722).
  D-Fructose 6-phosphate <=> D-Fructose 1,6-bisphosphate. Diphosphate + D-Fructose 6-phosphate <=> Orthophosphate + D-Fructose 1,6-bisphosphate (R00764, EC 2.7.1.90). Catalysed by ATP-dependent phosphofructokinase / diphosphate-dependent phosphofructokinase: pfkA.
  L-2-Aminoadipate <=> 2-Oxoadipate. L-2-Aminoadipate + 2-Oxoglutarate <=> 2-Oxoadipate + L-Glutamate (R01939, EC 2.6.1.39). Catalysed by 2-aminoadipate transaminase: CMS3105.
  2-Oxoadipate <=> Glutaryl-CoA. 2-Oxoadipate + CoA + NAD+ <=> Glutaryl-CoA + CO2 + NADH + H+ (R01933, EC 1.2.1.-). Catalysed by dihydrolipoyl dehydrogenase: pdhD.
  Glutaryl-CoA <=> Crotonoyl-CoA. Glutaryl-CoA + Electron-transferring flavoprotein <=> Crotonoyl-CoA + Reduced electron-transferring flavoprotein + CO2 (R02488, EC 1.3.8.6). Catalysed by glutaryl-CoA dehydrogenase: CMS0642C.
  Deacetylcephalosporin C <=> Cephalosporin C. Cephalosporin C + H2O <=> Deacetylcephalosporin C + Acetate (R03062, EC 3.1.1.41). Catalysed by cephalosporin-C deacetylase: CMS0795.
  Indole <=> L-Tryptophan. L-Serine + Indole <=> L-Tryptophan + H2O (R00674, EC 4.2.1.20). Catalysed by tryptophan synthase alpha chain: trpA; tryptophan synthase beta chain: trpB.
  L-Arginine <=> Urea + L-Ornithine. L-Arginine + H2O <=> L-Ornithine + Urea (R00551, EC 3.5.3.1). Catalysed by arginase: CMS1455.
  Urea <=> Urea-1-carboxylate. ATP + Urea + HCO3- <=> ADP + Orthophosphate + Urea-1-carboxylate (R00774, EC 6.3.4.6). Catalysed by urea/guanidine carboxylase: CMS2364.
  Urea-1-carboxylate <=> CO2. Urea-1-carboxylate + H2O <=> 2 CO2 + 2 Ammonia (R00005, EC 3.5.1.54). Catalysed by allophanate hydrolase: CMS2365.
  Propanoyl-CoA <=> (S)-Methylmalonyl-CoA. ATP + Propanoyl-CoA + HCO3- <=> ADP + Orthophosphate + (S)-Methylmalonyl-CoA (R01859, EC 6.4.1.3). Catalysed by acetyl-CoA/propionyl-CoA/long-chain acyl-CoA carboxylase, biotin carboxylase, biotin carboxyl carrier protein: accC; propionyl-CoA/long-chain acyl-CoA carboxylase carboxyl transferase subunit: CMS0618.
  Prephenate <=> 3-(4-Hydroxyphenyl)pyruvate. Prephenate + NAD+ <=> 3-(4-Hydroxyphenyl)pyruvate + CO2 + NADH + H+ (R01728, EC 1.3.1.12). Catalysed by prephenate dehydrogenase: CMS1256.
  Isocitrate <=> Oxalosuccinate. Isocitrate + NADP+ <=> Oxalosuccinate + NADPH + H+ (R01899, EC 1.1.1.42). Catalysed by isocitrate dehydrogenase: CMS0599.
  Oxalosuccinate <=> 2-Oxoglutarate. Oxalosuccinate <=> 2-Oxoglutarate + CO2 (R00268, EC 1.1.1.42). Catalysed by isocitrate dehydrogenase: CMS0599.
  (S)-Malate <=> Oxaloacetate. (S)-Malate + Quinone <=> Oxaloacetate + Hydroquinone (R00361, EC 1.1.5.4). Catalysed by malate dehydrogenase (quinone): CMS0162.
  (S)-Malate <=> Fumarate. (S)-Malate <=> Fumarate + H2O (R01082, EC 4.2.1.2). Catalysed by fumarate hydratase, class II: fumC (CMS2420).
  D-Glucose 1-phosphate <=> alpha-D-Glucose 6-phosphate (R00959, EC 5.4.2.2). Catalysed by phosphoglucomutase: pgm (CMS0426).
  alpha-D-Glucose 6-phosphate <=> beta-D-Glucose 6-phosphate (R02739, EC 5.3.1.9). Catalysed by glucose-6-phosphate isomerase: pgi (CMS1980).
  beta-D-Glucose 6-phosphate <=> D-Glucono-1,5-lactone 6-phosphate. beta-D-Glucose 6-phosphate + NADP+ <=> D-Glucono-1,5-lactone 6-phosphate + NADPH + H+ (R02736, EC 1.1.1.363, 1.1.1.49). Catalysed by glucose-6-phosphate 1-dehydrogenase: zwf (CMS1784), zwf (CMS1981).
  D-Glucono-1,5-lactone 6-phosphate <=> 6-Phospho-D-gluconate. D-Glucono-1,5-lactone 6-phosphate + H2O <=> 6-Phospho-D-gluconate (R02035, EC 3.1.1.31). Catalysed by 6-phosphogluconolactonase: pgl (CMS1983); 6-phosphogluconolactonase: CMS1564.
  6-Phospho-D-gluconate <=> D-Ribulose 5-phosphate. 6-Phospho-D-gluconate + NADP+ <=> D-Ribulose 5-phosphate + CO2 + NADPH + H+ (R01528, EC 1.1.1.44). Catalysed by 6-phosphogluconate dehydrogenase: CMS0004, gnd (CMS2466).
  6-Phospho-D-gluconate <=> D-Ribulose 5-phosphate. 6-Phospho-D-gluconate + NAD+ <=> D-Ribulose 5-phosphate + CO2 + NADH + H+ (R10221, EC 1.1.1.343). Catalysed by 6-phosphogluconate dehydrogenase: CMS0004, gnd.
  beta-D-Glucose 6-phosphate <=> D-Glucono-1,5-lactone 6-phosphate. beta-D-Glucose 6-phosphate + NAD+ <=> D-Glucono-1,5-lactone 6-phosphate + NADH + H+ (R10907, EC 1.1.1.363). Catalysed by glucose-6-phosphate 1-dehydrogenase: zwf.
  alpha-D-Glucose 6-phosphate <=> beta-D-Fructose 6-phosphate (R02740, EC 5.3.1.9). Catalysed by glucose-6-phosphate isomerase: pgi.
  alpha-D-Glucose 6-phosphate <=> D-Fructose 6-phosphate (R13199, EC 5.3.1.9). Catalysed by glucose-6-phosphate isomerase: pgi.
  D-Glucose 1-phosphate <=> D-Glucose 6-phosphate (R08639, EC 5.4.2.2). Catalysed by phosphoglucomutase: pgm.
  D-Glucose 6-phosphate <=> D-Glucose. ATP + D-Glucose <=> ADP + D-Glucose 6-phosphate (R00299, EC 2.7.1.2). Catalysed by glucokinase: CMS1830; glucokinase: CMS1355.
  D-Glucose 6-phosphate <=> D-Fructose 6-phosphate (R00771, EC 5.3.1.9). Catalysed by glucose-6-phosphate isomerase: pgi.
  1D-myo-Inositol 3-phosphate <=> myo-Inositol. 1D-myo-Inositol 3-phosphate + H2O <=> myo-Inositol + Orthophosphate (R01187, EC 3.1.3.25). Catalysed by myo-inositol-1(or 4)-monophosphatase: CMS1334, suhB (CMS3003).
  myo-Inositol <=> 2,4,6/3,5-Pentahydroxycyclohexanone. myo-Inositol + NAD+ <=> 2,4,6/3,5-Pentahydroxycyclohexanone + NADH + H+ (R01183, EC 1.1.1.18). Catalysed by myo-inositol 2-dehydrogenase / D-chiro-inositol 1-dehydrogenase: CMS0361.
  Starch <=> D-Glucose 1-phosphate. Starch + Orthophosphate <=> Amylose + D-Glucose 1-phosphate (R02111, EC 2.4.1.1). Catalysed by glycogen phosphorylase: glgP (CMS1044).
  Starch <=> Maltose + Dextrin. Starch <=> Dextrin + Maltose (R02112, EC 3.2.1.1, 3.2.1.133). Catalysed by cyclomaltodextrinase / maltogenic alpha-amylase / neopullulanase: CMS0438; maltose alpha-D-glucosyltransferase / alpha-amylase: treS (CMS1958).
  Maltodextrin <=> Maltose. Maltodextrin + H2O <=> Maltose (R11262, EC 3.2.1.1, 3.2.1.133). Catalysed by cyclomaltodextrinase / maltogenic alpha-amylase / neopullulanase: CMS0438; maltose alpha-D-glucosyltransferase / alpha-amylase: treS.
  L-Homoserine <=> O-Succinyl-L-homoserine. Succinyl-CoA + L-Homoserine <=> CoA + O-Succinyl-L-homoserine (R01777, EC 2.3.1.46). Catalysed by homoserine O-acetyltransferase/O-succinyltransferase: metX (CMS2058).
  O-Succinyl-L-homoserine <=> Succinate + L-Cystathionine. O-Succinyl-L-homoserine + L-Cysteine <=> L-Cystathionine + Succinate (R03260, EC 2.5.1.48). Catalysed by cystathionine gamma-synthase: CMS0128.
  Succinate <=> Succinyl-CoA. ATP + Succinate + CoA <=> ADP + Orthophosphate + Succinyl-CoA (R00405, EC 6.2.1.5). Catalysed by succinyl-CoA synthetase alpha subunit: sucD (CMS2595); succinyl-CoA synthetase beta subunit: sucC (CMS2596).
  Succinate <=> Fumarate. Quinone + Succinate <=> Hydroquinone + Fumarate (R02164, EC 1.3.5.1). Catalysed by succinate dehydrogenase flavoprotein subunit: sdhA (CMS2868); succinate dehydrogenase iron-sulfur subunit: sdhB (CMS2869); succinate dehydrogenase cytochrome b subunit: sdhC (CMS2866); succinate dehydrogenase membrane anchor subunit: sdhD (CMS2867).
  L-Threonine <=> Glycine. L-Threonine <=> Glycine + Acetaldehyde (R00751, EC 4.1.2.48). Catalysed by threonine aldolase: CMS1932.
  L-Threonine <=> 2-Oxobutanoate. L-Threonine <=> 2-Oxobutanoate + Ammonia (R00996, EC 4.3.1.19). Catalysed by threonine dehydratase: CMS2433.
  Penicillin <=> Penicilloic acid. Penicillin + H2O <=> Penicilloic acid (R06363, EC 3.5.2.6). Catalysed by beta-lactamase class A: CMS3023.
  Fe-coproporphyrin III <=> Coproporphyrin III. Fe-coproporphyrin III + 2 H+ <=> Coproporphyrin III + Fe2+ (R11329, EC 4.99.1.9). Catalysed by protoporphyrin/coproporphyrin ferrochelatase: hemH.
  Aminofructose 6-phosphate <=> Iminoerythrose 4-phosphate. Aminofructose 6-phosphate + D-Ribose 5-phosphate <=> Iminoerythrose 4-phosphate + Sedoheptulose 7-phosphate (R06590, EC 2.2.1.1). Catalysed by transketolase: tkt.
  AMP <=> ADP. ATP + AMP <=> 2 ADP (R00127, EC 2.7.4.3). Catalysed by adenylate kinase: CMS0303.
  IMP <=> 1-(5'-Phosphoribosyl)-5-formamido-4-imidazolecarboxamide. IMP + H2O <=> 1-(5'-Phosphoribosyl)-5-formamido-4-imidazolecarboxamide (R01127, EC 3.5.4.10). Catalysed by phosphoribosylaminoimidazolecarboxamide formyltransferase / IMP cyclohydrolase: purH (CMS2592).
  IMP <=> Xanthosine 5'-phosphate. IMP + NAD+ + H2O <=> Xanthosine 5'-phosphate + NADH + H+ (R01130, EC 1.1.1.205). Catalysed by IMP dehydrogenase: CMS0533, CMS0535.
  Xanthosine 5'-phosphate <=> Xanthine. Xanthosine 5'-phosphate + Diphosphate <=> Xanthine + 5-Phospho-alpha-D-ribose 1-diphosphate (R02142, EC 2.4.2.8). Catalysed by hypoxanthine phosphoribosyltransferase: CMS0098.
  Xanthosine 5'-phosphate <=> Xanthosine. Xanthosine 5'-phosphate + H2O <=> Xanthosine + Orthophosphate (R02719, EC 3.1.3.5). Catalysed by 5'-nucleotidase: CMS1446; 5'-nucleotidase: CMS0239.
  Xanthosine <=> Xanthine. Xanthosine + Orthophosphate <=> Xanthine + alpha-D-Ribose 1-phosphate (R02297, EC 2.4.2.1). Catalysed by purine-nucleoside phosphorylase: punA (CMS0607).
  L-Asparagine <=> L-Aspartate. L-Asparagine + H2O <=> L-Aspartate + Ammonia (R00485, EC 3.5.1.1). Catalysed by L-asparaginase: CMS1470.
  Ethanol <=> Acetaldehyde. Ethanol + NAD+ <=> Acetaldehyde + NADH + H+ (R00754, EC 1.1.1.1). Catalysed by alcohol dehydrogenase: CMS1091; alcohol dehydrogenase, propanol-preferring: CMS1091, CMS1008.
  5-Phosphoribosylamine <=> 5-Phospho-alpha-D-ribose 1-diphosphate. 5-Phosphoribosylamine + Diphosphate + L-Glutamate <=> L-Glutamine + 5-Phospho-alpha-D-ribose 1-diphosphate + H2O (R01072, EC 2.4.2.14). Catalysed by amidophosphoribosyltransferase: purF (CMS1031).
  L-Leucine <=> 4-Methyl-2-oxopentanoate. L-Leucine + 2-Oxoglutarate <=> 4-Methyl-2-oxopentanoate + L-Glutamate (R01090, EC 2.6.1.42). Catalysed by branched-chain amino acid aminotransferase: ilvE.
  Butanoyl-CoA <=> Crotonoyl-CoA. Butanoyl-CoA + FAD <=> FADH2 + Crotonoyl-CoA (R01175, EC 1.3.3.6). Catalysed by acyl-CoA oxidase: CMS0070.
  alpha-D-Glucose <=> beta-D-Glucose (R01602, EC 5.1.3.3). Catalysed by aldose 1-epimerase: CMS0579, CMS2827.
  beta-D-Glucose <=> beta-D-Glucose 6-phosphate. ATP + beta-D-Glucose <=> ADP + beta-D-Glucose 6-phosphate (R01600, EC 2.7.1.2). Catalysed by glucokinase: CMS1830; glucokinase: CMS1355.
  beta-D-Glucose <=> beta-D-Glucose 6-phosphate. Polyphosphate + beta-D-Glucose <=> Polyphosphate + beta-D-Glucose 6-phosphate (R02187, EC 2.7.1.63). Catalysed by polyphosphate glucokinase: ppgK (CMS1614), CMS3089.
  Apo-[acyl-carrier protein] <=> Acyl-carrier protein. CoA + Apo-[acyl-carrier protein] <=> Adenosine 3',5'-bisphosphate + Acyl-carrier protein (R01625, EC 2.7.8.7). Catalysed by holo-[acyl-carrier protein] synthase: acpS (CMS0519).
  alpha-D-Glucose <=> alpha-D-Glucose 6-phosphate. ATP + alpha-D-Glucose <=> ADP + alpha-D-Glucose 6-phosphate (R01786, EC 2.7.1.2). Catalysed by glucokinase: CMS1830; glucokinase: CMS1355.
  alpha-D-Glucose <=> alpha-D-Glucose 6-phosphate. Polyphosphate + alpha-D-Glucose <=> Polyphosphate + alpha-D-Glucose 6-phosphate (R02189, EC 2.7.1.63). Catalysed by polyphosphate glucokinase: ppgK, CMS3089.
  N-Acetylornithine <=> N-Acetyl-L-glutamate 5-semialdehyde. N-Acetylornithine + 2-Oxoglutarate <=> N-Acetyl-L-glutamate 5-semialdehyde + L-Glutamate (R02283, EC 2.6.1.11). Catalysed by acetylornithine/N-succinyldiaminopimelate aminotransferase: argD (CMS1234).
  Prunasin <=> Mandelonitrile. Prunasin + H2O <=> Mandelonitrile + D-Glucose (R02558, EC 3.2.1.21). Catalysed by beta-glucosidase: CMS0659, CMS1701; beta-glucosidase: CMS0142, CMS2438.
  Prunasin <=> Amygdalin. Prunasin + D-Glucose <=> Amygdalin + H2O (R02985, EC 3.2.1.21). Catalysed by beta-glucosidase: CMS0659, CMS1701; beta-glucosidase: CMS0142, CMS2438.
  Links (S)-2-Methylbutanoyl-CoA and CoA. (S)-2-Methylbutanoyl-CoA + Enzyme N6-(dihydrolipoyl)lysine <=> CoA + [Dihydrolipoyllysine-residue (2-methylpropanoyl)transferase] S-(2-methylbutanoyl)dihydrolipoyllysine (R03174, EC 2.3.1.168). Catalysed by 2-oxoisovalerate dehydrogenase E2 component (dihydrolipoyl transacylase): sucB (CMS3077).
  5-Phosphoribosylamine <=> 5'-Phosphoribosylglycinamide. ATP + 5-Phosphoribosylamine + Glycine <=> ADP + Orthophosphate + 5'-Phosphoribosylglycinamide (R04144, EC 6.3.4.13). Catalysed by phosphoribosylamine---glycine ligase: purD (CMS1028).
  5'-Phosphoribosylglycinamide <=> 5'-Phosphoribosyl-N-formylglycinamide. 10-Formyltetrahydrofolate + 5'-Phosphoribosylglycinamide <=> Tetrahydrofolate + 5'-Phosphoribosyl-N-formylglycinamide (R04325, EC 2.1.2.2). Catalysed by phosphoribosylglycinamide formyltransferase 1: purN (CMS2593).
  5'-Phosphoribosyl-N-formylglycinamide <=> 2-(Formamido)-N1-(5'-phosphoribosyl)acetamidine. ATP + 5'-Phosphoribosyl-N-formylglycinamide + L-Glutamine + H2O <=> ADP + Orthophosphate + 2-(Formamido)-N1-(5'-phosphoribosyl)acetamidine + L-Glutamate (R04463, EC 6.3.5.3). Catalysed by phosphoribosylformylglycinamidine synthase subunit PurS: CMS2248; phosphoribosylformylglycinamidine synthase subunit PurQ / glutaminase: purQ; phosphoribosylformylglycinamidine synthase subunit PurL: purL (CMS2250).
  2-(Formamido)-N1-(5'-phosphoribosyl)acetamidine <=> Aminoimidazole ribotide. ATP + 2-(Formamido)-N1-(5'-phosphoribosyl)acetamidine <=> ADP + Orthophosphate + Aminoimidazole ribotide (R04208, EC 6.3.3.1). Catalysed by phosphoribosylformylglycinamidine cyclo-ligase: purM (CMS1032).
  Aminoimidazole ribotide <=> 5-Carboxyamino-1-(5-phospho-D-ribosyl)imidazole. ATP + Aminoimidazole ribotide + HCO3- <=> ADP + Orthophosphate + 5-Carboxyamino-1-(5-phospho-D-ribosyl)imidazole (R07404, EC 6.3.4.18). Catalysed by 5-(carboxyamino)imidazole ribonucleotide synthase: CMS0622.
  5-Carboxyamino-1-(5-phospho-D-ribosyl)imidazole <=> 1-(5-Phospho-D-ribosyl)-5-amino-4-imidazolecarboxylate (R07405, EC 5.4.99.18). Catalysed by 5-(carboxyamino)imidazole ribonucleotide mutase: CMS0623.
  1-(5-Phospho-D-ribosyl)-5-amino-4-imidazolecarboxylate <=> 1-(5'-Phosphoribosyl)-5-amino-4-(N-succinocarboxamide)-imidazole. ATP + 1-(5-Phospho-D-ribosyl)-5-amino-4-imidazolecarboxylate + L-Aspartate <=> ADP + Orthophosphate + 1-(5'-Phosphoribosyl)-5-amino-4-(N-succinocarboxamide)-imidazole (R04591, EC 6.3.2.6). Catalysed by phosphoribosylaminoimidazole-succinocarboxamide synthase: purC (CMS1027).
  1-(5'-Phosphoribosyl)-5-amino-4-(N-succinocarboxamide)-imidazole <=> 1-(5'-Phosphoribosyl)-5-amino-4-imidazolecarboxamide. 1-(5'-Phosphoribosyl)-5-amino-4-(N-succinocarboxamide)-imidazole <=> Fumarate + 1-(5'-Phosphoribosyl)-5-amino-4-imidazolecarboxamide (R04559, EC 4.3.2.2). Catalysed by adenylosuccinate lyase: purB (CMS3085).
  1-(5'-Phosphoribosyl)-5-amino-4-imidazolecarboxamide <=> 1-(5'-Phosphoribosyl)-5-formamido-4-imidazolecarboxamide. 10-Formyltetrahydrofolate + 1-(5'-Phosphoribosyl)-5-amino-4-imidazolecarboxamide <=> Tetrahydrofolate + 1-(5'-Phosphoribosyl)-5-formamido-4-imidazolecarboxamide (R04560, EC 2.1.2.3). Catalysed by phosphoribosylaminoimidazolecarboxamide formyltransferase / IMP cyclohydrolase: purH.
  2-Octaprenyl-6-methoxy-1,4-benzoquinone <=> 2-Octaprenyl-3-methyl-6-methoxy-1,4-benzoquinone. 2-Octaprenyl-6-methoxy-1,4-benzoquinone + S-Adenosyl-L-methionine <=> 2-Octaprenyl-3-methyl-6-methoxy-1,4-benzoquinone + S-Adenosyl-L-homocysteine (R04990). Catalysed by demethylmenaquinone methyltransferase / 2-methoxy-6-polyprenyl-1,4-benzoquinol methylase: ubiE.
  dTDP-6-deoxy-beta-L-talose <=> dTDP-L-rhamnose (R10279, EC 5.1.3.25). Catalysed by dTDP-L-rhamnose 4-epimerase: CMS2497.
  Very-long-chain acyl-CoA <=> Very-long-chain alpha-carboxyacyl-CoA. ATP + Very-long-chain acyl-CoA + HCO3- <=> ADP + Orthophosphate + Very-long-chain alpha-carboxyacyl-CoA (R13256, EC 6.4.1.-). Catalysed by acetyl-CoA/propionyl-CoA/long-chain acyl-CoA carboxylase, biotin carboxylase, biotin carboxyl carrier protein: accC; propionyl-CoA/long-chain acyl-CoA carboxylase carboxyl transferase subunit: CMS0618.
  UDP-glucose <=> D-Glucose 1-phosphate. UTP + D-Glucose 1-phosphate <=> Diphosphate + UDP-glucose (R00289, EC 2.7.7.9). Catalysed by UTP--glucose-1-phosphate uridylyltransferase: galU (CMS0042).
  D-Fructose <=> D-Fructose 6-phosphate. ATP + D-Fructose <=> ADP + D-Fructose 6-phosphate (R00760, EC 2.7.1.4). Catalysed by fructokinase: CMS2953.
  Sucrose <=> D-Fructose. Sucrose + H2O <=> D-Fructose + D-Glucose (R00801, EC 3.2.1.20, 3.2.1.26). Catalysed by alpha-glucosidase: CMS2611; beta-fructofuranosidase: CMS0938.
  UDP-glucose <=> alpha,alpha'-Trehalose 6-phosphate. UDP-glucose + alpha-D-Glucose 6-phosphate <=> UDP + alpha,alpha'-Trehalose 6-phosphate (R02737, EC 2.4.1.15). Catalysed by trehalose 6-phosphate synthase: CMS1405.
  alpha,alpha'-Trehalose 6-phosphate <=> alpha,alpha-Trehalose. alpha,alpha'-Trehalose 6-phosphate + H2O <=> alpha,alpha-Trehalose + Orthophosphate (R02778, EC 3.1.3.12). Catalysed by trehalose 6-phosphate phosphatase: CMS1406.
  (S)-3-Methyl-2-oxopentanoic acid + Enzyme N6-(lipoyl)lysine <=> [Dihydrolipoyllysine-residue (2-methylpropanoyl)transferase] S-(2-methylbutanoyl)dihydrolipoyllysine + CO2 (R04225, EC 1.2.4.4). Catalysed by 2-oxoisovalerate dehydrogenase E1 component subunit alpha: pdhA (CMS3079); 2-oxoisovalerate dehydrogenase E1 component subunit beta: pdhB (CMS3078).
  Enzyme N6-(dihydrolipoyl)lysine + NAD+ <=> Enzyme N6-(lipoyl)lysine + NADH + H+ (R07618, EC 1.8.1.4). Catalysed by dihydrolipoyl dehydrogenase: pdhD.

## Modules complete in this genome
  Valine/isoleucine biosynthesis, pyruvate => valine / 2-oxobutanoate => isoleucine (M00019)
  Cysteine biosynthesis, serine => cysteine (M00021)
  C10-C20 isoprenoid biosynthesis, bacteria (M00364)
  C10-C20 isoprenoid biosynthesis, archaea (M00365)
  Histidine biosynthesis, PRPP => histidine (M00026)
  Pantothenate biosynthesis, valine/L-aspartate => pantothenate (M00119)
  Threonine biosynthesis, aspartate => homoserine => threonine (M00018)
  C5 isoprenoid biosynthesis, non-mevalonate pathway (M00096)
  Leucine biosynthesis, 2-oxoisovalerate => 2-oxoisocaproate (M00432)
  dTDP-L-Rha biosynthesis, Glc-1P => dTDP-L-Rha (M00793)
  Ornithine-ammonia cycle (M00978)
